A KEGG organism pathway
Organism: Rhizobium sp. S41 (Prokaryotes > Bacteria > Alphaproteobacteria > Rhizobium)
Genes are placed on KEGG's reference pathway by orthology. The organism may not use every step.

Reactions:
* 3-Hydroxy-3-(4-methylpent-3-en-1-yl)glutaryl-CoA => 7-Methyl-3-oxo-6-octenoyl-CoA. 3-Hydroxy-3-(4-methylpent-3-en-1-yl)glutaryl-CoA <=> 7-Methyl-3-oxo-6-octenoyl-CoA + Acetate (R08090, EC 4.1.3.4). Catalysed by hydroxymethylglutaryl-CoA lyase: BA939_24630.
* (2E)-5-Methylhexa-2,4-dienoyl-CoA => 3-Hydroxy-5-methylhex-4-enoyl-CoA. (2E)-5-Methylhexa-2,4-dienoyl-CoA + H2O <=> 3-Hydroxy-5-methylhex-4-enoyl-CoA (R08093, EC 4.2.1.17). Catalysed by enoyl-CoA hydratase: BA939_10290; 3-hydroxyacyl-CoA dehydrogenase / enoyl-CoA hydratase / 3-hydroxybutyryl-CoA epimerase: BA939_11090.
* 3-Hydroxy-5-methylhex-4-enoyl-CoA => 5-Methyl-3-oxo-4-hexenoyl-CoA. 3-Hydroxy-5-methylhex-4-enoyl-CoA + NAD+ <=> 5-Methyl-3-oxo-4-hexenoyl-CoA + NADH + H+ (R08094, EC 1.1.1.35). Catalysed by 3-hydroxyacyl-CoA dehydrogenase / enoyl-CoA hydratase / 3-hydroxybutyryl-CoA epimerase: BA939_11090.
* cis-2-Methyl-5-isopropylhexa-2,5-dienoyl-CoA => 3-Hydroxy-2,6-dimethyl-5-methylene-heptanoyl-CoA. cis-2-Methyl-5-isopropylhexa-2,5-dienoyl-CoA + H2O <=> 3-Hydroxy-2,6-dimethyl-5-methylene-heptanoyl-CoA (R06411, EC 4.2.1.17). Catalysed by enoyl-CoA hydratase: BA939_10290; 3-hydroxyacyl-CoA dehydrogenase / enoyl-CoA hydratase / 3-hydroxybutyryl-CoA epimerase: BA939_11090.
* trans-2-Methyl-5-isopropylhexa-2,5-dienoyl-CoA => 3-Hydroxy-2,6-dimethyl-5-methylene-heptanoyl-CoA. trans-2-Methyl-5-isopropylhexa-2,5-dienoyl-CoA + H2O <=> 3-Hydroxy-2,6-dimethyl-5-methylene-heptanoyl-CoA (R06412, EC 4.2.1.17). Catalysed by enoyl-CoA hydratase: BA939_10290; 3-hydroxyacyl-CoA dehydrogenase / enoyl-CoA hydratase / 3-hydroxybutyryl-CoA epimerase: BA939_11090.

The pathway described above: Pinene, camphor and geraniol degradation - Rhizobium sp. S41
KEGG pathway rhv00907
Class: Metabolism > Metabolism of terpenoids and polyketides
